starch biosynthesis in an organism or community that the file does not name
Subsystem of Mada106 (Talon-Jost/SynCom), a genome-scale metabolic model of an organism or community that the file does not name. It holds 13 reactions and 5 genes.

- ATP + Glucose-1-phosphate <-> PPi + ADPglucose in the cytosol. ATP:alpha-D-glucose-1-phosphate adenylyltransferase (EC 2.7.7.27), encoded by gnl_DSMZ_unitig_0_quiver_consensus_1646928_1648208.
- Glucose-1-phosphate <-> D-glucose-6-phosphate in the cytosol. alpha-D-Glucose 1-phosphate 1,6-phosphomutase (EC 5.4.2.2, 2.7.5.1), encoded by gnl_DSMZ_unitig_0_quiver_consensus_2275765_2274350 or gnl_DSMZ_unitig_0_quiver_consensus_2343976_2345406.
- D-glucose-6-phosphate <-> D-fructose-6-phosphate in the cytosol. D-glucose-6-phosphate aldose-ketose-isomerase (EC 5.3.1.9), no gene assigned.
- beta-D-Glucose 6-phosphate <-> D-fructose-6-phosphate in the cytosol. beta-D-Glucose 6-phosphate ketol-isomerase (EC 5.3.1.9), no gene assigned.
- D-glucose-6-phosphate <-> beta-D-Glucose 6-phosphate in the cytosol. alpha-D-Glucose 6-phosphate ketol-isomerase (EC 5.3.1.9), no gene assigned.
- Glucose-1-phosphate <-> beta-D-Glucose 6-phosphate in the cytosol. alpha-D-glucose 1,6-phosphomutase (EC 5.4.2.2, 2.7.5.1), encoded by gnl_DSMZ_unitig_0_quiver_consensus_2275765_2274350 or gnl_DSMZ_unitig_0_quiver_consensus_2343976_2345406.
- Ribose 1-phosphate <-> ribose-5-phosphate in the cytosol. D-Ribose 1,5-phosphomutase (EC 5.4.2.2, 2.7.5.1), encoded by gnl_DSMZ_unitig_0_quiver_consensus_2275765_2274350 or gnl_DSMZ_unitig_0_quiver_consensus_2343976_2345406.
- alpha-D-Hexose 1-phosphate <-> alpha-D-Hexose 6-phosphate in the cytosol. alpha-D-Hexose 1-phosphate 1,6-phosphomutase (EC 5.4.2.2, 2.7.5.1), encoded by gnl_DSMZ_unitig_0_quiver_consensus_2275765_2274350 or gnl_DSMZ_unitig_0_quiver_consensus_2343976_2345406.
- branching glycogen -> Glycogen in the cytosol. 1,4-alpha-glucan branching enzyme (glycogen -> bglycogen) (EC 2.4.1.18), encoded by gnl_DSMZ_unitig_0_quiver_consensus_866180_864048.
- Amylose <-> Glycogen in the cytosol. 1,4-alpha-glucan branching enzyme (EC 2.4.1.18), encoded by gnl_DSMZ_unitig_0_quiver_consensus_866180_864048.
- Ribose 1-phosphate <-> alpha-D-Ribose 5-phosphate in the cytosol. D-Ribose 1,5-phosphomutase (EC 5.4.2.2, 2.7.5.1), encoded by gnl_DSMZ_unitig_0_quiver_consensus_2275765_2274350 or gnl_DSMZ_unitig_0_quiver_consensus_2343976_2345406.
- 6-O-phosphonato-alpha-D-glucopyranose <-> 6-O-phosphonato-beta-D-fructofuranose in the cytosol. alpha-D-Glucose 6-phosphate ketol-isomerase (EC 5.3.1.9), no gene assigned.
- H2O + Glycogen -> Maltose + Amylotriose in the extracellular space. debranching enzyme, glycogen α-1,6-glucanohydrolase (EC 3.2.1.68), encoded by gnl_DSMZ_unitig_0_quiver_consensus_874505_872700.